Transport, Outer Membrane in Obesumbacterium proteus DSM 2777
Subsystem of EMBL GEMs Obesumbacterium proteus DSM 2777, a genome-scale metabolic model of Obesumbacterium proteus DSM 2777. It holds 34 reactions and 18 genes.
The model file names no subsystems; reactions are grouped by the subsystem or pathway that their identifiers have in BiGG, VMH, KEGG or MetaCyc, so a group may be only a fragment of its pathway.

1. 1,4-alpha-D-glucan transport via diffusion (extracellular to periplasm) irreversible (14GLUCANtexi), EC 2.4.1.161
   1,4-alpha-D-glucan [extracellular space] -> 1,4-alpha-D-glucan [periplasm]
   Genes: WP_061553002.1

2. 4-Hydroxybenzoate transport (extracellular) (4HBZtex)
   4-Hydroxybenzoate [extracellular space] <-> 4-Hydroxybenzoate [periplasm]
   Genes: XK97_RS02240

3. N-acetylneuraminate transport via diffusion (extracellular to periplasm) (ACNAMtex)
   N-Acetylneuraminate [extracellular space] <-> N-Acetylneuraminate [periplasm]
   Genes: ompC or WP_061554511.1

4. Adenosine transport via diffusion (extracellular to periplasm) (ADNtex)
   Adenosine [extracellular space] <-> Adenosine [periplasm]
   Genes: XK97_RS18445

5. Arsenate transporter (extracellular to periplasm) (ASO4tex)
   Arsenate [extracellular space] <-> Arsenate [periplasm]
   Genes: XK97_RS02240

6. Butanol transport via diffusion (extracellular to periplasm) (BTOHtex)
   Butanol [extracellular space] <-> Butanol [periplasm]
   Genes: XK97_RS02240

7. Chloramphenicol transport via TolC system (CMtpp)
   Chloramphenicol [periplasm] + H+ [periplasm] -> H+ [cytosol] + Chloramphenicol [extracellular space]
   Genes: (WP_025799815.1 and WP_061553010.1 and WP_061554057.1) or (WP_061553010.1 and WP_061554056.1 and WP_061554057.1) or (WP_061553010.1 and WP_061554057.1 and WP_061554864.1)

8. Deoxyadenosine transport via diffusion (extracellular to periplasm) (DADNtex)
   Deoxyadenosine [extracellular space] <-> Deoxyadenosine [periplasm]
   Genes: XK97_RS18445

9. Deoxycytidine transport via diffusion (extracellular to periplasm) (DCYTtex)
   Deoxycytidine [extracellular space] <-> Deoxycytidine [periplasm]
   Genes: XK97_RS18445

10. Doxorubicin transport via TolC system (DOXRBCNtpp)
   Doxorubicin [periplasm] + H+ [periplasm] -> H+ [cytosol] + Doxorubicin [extracellular space]
   Genes: (WP_025799815.1 and WP_061553010.1 and WP_061554057.1) or (WP_061553010.1 and WP_061554056.1 and WP_061554057.1) or (WP_061553010.1 and WP_061554057.1 and WP_061554864.1)

11. Deoxyuridine transport via diffusion (extracellular to periplasm) (DURItex)
   Deoxyuridine [extracellular space] <-> Deoxyuridine [periplasm]
   Genes: XK97_RS18445

12. Ferric-dicitrate transport via ton system (extracellular) (FE3DCITtonex)
   Fe(III)dicitrate [extracellular space] + H+ [periplasm] -> H+ [cytosol] + Fe(III)dicitrate [periplasm]
   Genes: WP_061553650.1 and WP_061554671.1 and WP_061555414.1 and WP_082790866.1

13. Fe-enterobactin transport via ton system (extracellular) (FEENTERtonex)
   Fe-enterobactin [extracellular space] + H+ [periplasm] -> H+ [cytosol] + Fe-enterobactin [periplasm]
   Genes: WP_061553650.1 and WP_061555414.1 and WP_082790866.1

14. Ferrioxamine G fe transport via ton system extermal (FEROXGFEtonex)
   H+ [periplasm] + Ferrioxamine-G-fe [extracellular space] -> H+ [cytosol] + Ferrioxamine-G-fe [periplasm]

15. Fusidic acid transport via TolC system (FUSAtpp)
   Fusidic acid [periplasm] + H+ [periplasm] -> H+ [cytosol] + Fusidic acid [extracellular space]
   Genes: (WP_025799815.1 and WP_061553010.1 and WP_061554057.1) or (WP_061553010.1 and WP_061554056.1 and WP_061554057.1) or (WP_061553010.1 and WP_061554057.1 and WP_061554864.1)

16. Guanine transport via diffusion (extracellular to periplasm) (GUAtex)
   Guanine [extracellular space] <-> Guanine [periplasm]
   Genes: XK97_RS02240 or XK97_RS18445

17. 4-hydroxyphenylacetate transport via diffusion (extracellular to periplasm) (HPAtex)
   4-Hydroxyphenylacetate [extracellular space] <-> 4-Hydroxyphenylacetate [periplasm]
   Genes: ompC or ompC or WP_061553864.1 or WP_061554549.1 or WP_061554894.1

18. Inosine transport via diffusion (extracellular to periplasm) (INStex)
   Inosine [extracellular space] <-> Inosine [periplasm]
   Genes: XK97_RS18445

19. Maltohexaose transport via diffusion (extracellular to periplasm) irreversible (MALTHXtexi)
   Maltohexaose [extracellular space] -> Maltohexaose [periplasm]
   Genes: WP_061553002.1

20. MaltopentaoseMaltotriose transport via diffusion (extracellular to periplasm) irreversible (MALTPTtexi)
   Maltopentaose [extracellular space] -> Maltopentaose [periplasm]
   Genes: WP_061553002.1

21. MaltoseMaltotriose transport via diffusion (extracellular to periplasm) irreversible (MALTtexi)
   Maltose [extracellular space] -> Maltose [periplasm]
   Genes: WP_061553002.1

22. Maltotriose transport via diffusion (extracellular to periplasm) irreversible (MALTTRtexi)
   Maltotriose [extracellular space] -> Maltotriose [periplasm]
   Genes: WP_061553002.1

23. MaltotetraoseMaltotriose transport via diffusion (extracellular to periplasm) irreversible (MALTTTRtexi)
   Maltotetraose [extracellular space] -> Maltotetraose [periplasm]
   Genes: WP_061553002.1

24. Minocycline transport via TolC system (MINCYCtpp)
   H+ [periplasm] + Minocycline [periplasm] -> H+ [cytosol] + Minocycline [extracellular space]
   Genes: (WP_025799815.1 and WP_061553010.1 and WP_061554057.1) or (WP_061553010.1 and WP_061554056.1 and WP_061554057.1) or (WP_061553010.1 and WP_061554057.1 and WP_061554864.1)

25. Nitrogen exchange, diffusion (extra-organism to periplasm) (N2tex)
   Nitrogen [extracellular space] <-> Nitrogen [periplasm]
   Genes: XK97_RS02240

26. Oxalate:Formate antiporter (extracellular to periplasm) (OXFOtex)
   Oxalate [extracellular space] <-> Oxalate [periplasm]
   Genes: XK97_RS02240

27. Salmochelin S4 Fe III transport via ton system extracellular (SALCHS4FEtonex)
   H+ [periplasm] + Salmochelin-S4-Fe-III [extracellular space] -> H+ [cytosol] + Salmochelin-S4-Fe-III [periplasm]
   Genes: WP_061553650.1 and WP_061555414.1 and WP_082790866.1 and WP_082790895.1

28. Toluene  outer membrane porin transport (TOLtex)
   Toluene [extracellular space] <-> Toluene [periplasm]
   Genes: XK97_RS02240

29. Tetracycline transport via TolC system (TTRCYCtpp)
   H+ [periplasm] + Tetracycline [periplasm] -> H+ [cytosol] + Tetracycline [extracellular space]
   Genes: (WP_025799815.1 and WP_061553010.1 and WP_061554057.1) or (WP_061553010.1 and WP_061554056.1 and WP_061554057.1) or (WP_061553010.1 and WP_061554057.1 and WP_061554864.1)

30. Uridine transport via diffusion (extracellular to periplasm) (URItex)
   Uridine [extracellular space] <-> Uridine [periplasm]
   Genes: XK97_RS18445

31. Novobiocin transport via diffusion (extracellular to periplasm) (NOVBCNtex)
   Novobiocin [extracellular space] <-> Novobiocin [periplasm]
   Genes: none (spontaneous)

32. Novobiocin transport via TolC system (NOVBCNtpp)
   H+ [periplasm] + Novobiocin [periplasm] -> H+ [cytosol] + Novobiocin [extracellular space]
   Genes: (WP_025799815.1 and WP_061553010.1 and WP_061554057.1) or (WP_061553010.1 and WP_061554056.1 and WP_061554057.1) or (WP_061553010.1 and WP_061554057.1 and WP_061554864.1)

33. Rifampin transport via diffusion (extracellular to periplasm) (RFAMPtex)
   Rifampin [extracellular space] <-> Rifampin [periplasm]
   Genes: none (spontaneous)

34. Rifampin transport via TolC system (RFAMPtpp)
   H+ [periplasm] + Rifampin [periplasm] -> H+ [cytosol] + Rifampin [extracellular space]
   Genes: (WP_025799815.1 and WP_061553010.1 and WP_061554057.1) or (WP_061553010.1 and WP_061554056.1 and WP_061554057.1) or (WP_061553010.1 and WP_061554057.1 and WP_061554864.1)